Path2Models BMID000000140558: Aminobenzoate degradation
Organism: Thermomicrobium roseum (strain ATCC 27502 / DSM 5159 / P-2)
6 reactions and 8 genes.
The model assigns no subsystems; reactions are grouped by the KEGG pathway of their KEGG reaction, so a group may be only a fragment of its pathway. Arrows are two-way because the pipeline did not curate directions.

1. (S)-3-Hydroxybutanoyl-CoA hydro-lyase, EC 4.2.1.-, 4.2.1.116, 4.2.1.17, 4.2.1.55
   H2O + crotonoyl-CoA(4-) <-> (S)-3-hydroxybutanoyl-CoA(4-)  (intracellular)
   Genes: trd_1762 or trd_0041 or MetaCyc_GI0S_2302_MONOMER or MetaCyc_GI0S_284_MONOMER

2. 4-Nitrophenyl phosphate phosphohydrolase, EC 3.1.3.1, 3.1.3.2, 3.1.3.41
   H2O + 4-nitrophenyl phosphate <-> H(+) + 4-nitrophenolate + phosphate  (intracellular)
   Genes: trd_1070

3. Anthranilate,NADH:oxygen oxidoreductase (1,2-hydroxylating, deaminating, decarboxylating), EC 1.14.12.1
   3 H(+) + NADH(2-) + anthranilate + dioxygen <-> CO(2) + NH4(+) + catechol + NAD(+)  (intracellular)
   Genes: trd_A0838

4. Anthranilate,NADPH:oxygen oxidoreductase (1,2-hydroxylating, deaminating, decarboxylating), EC 1.14.12.1
   3 H(+) + anthranilate + dioxygen + NADPH <-> CO(2) + NH4(+) + catechol + NADP(+)  (intracellular)
   Genes: trd_A0838

5. Acylamide aminohydrolase, EC 3.5.1.13, 3.5.1.4, 3.5.5.1
   H2O + benzamide <-> NH4(+) + benzoate  (intracellular)
   Genes: trd_0510

6. Benzoyl phosphate phosphohydrolase, EC 3.6.1.7
   H2O + Benzoyl phosphate <-> 2 H(+) + benzoate + phosphate  (intracellular)
   Genes: trd_0812